One subsystem of eciML1515-isozyme (HanhanXioyoge/ECOMAP), a genome-scale metabolic model of Escherichia coli str. K-12 substr. MG1655: 227 reactions and 23 genes (part 1 of 2).
The model file names no subsystems; reactions are grouped by the subsystem or pathway that their identifiers have in BiGG, VMH, KEGG or MetaCyc, so a group may be only a fragment of its pathway.

1. Acyl-(acyl carrier protein):phosphate acyltransferase (C12:0)
   Dodecanoyl-ACP (n-C12:0ACP) + H+ + Phosphate + 0.00823734 prot_pool => Acyl carrier protein + Dodecanoly-phosphate (n-C12:0)  (cytosol)
   Genes: acpP and plsX

2. Acyl-phosphate:glycerol-3-phosphate acyltransferase (C12:0)
   Dodecanoly-phosphate (n-C12:0) + Glycerol 3-phosphate + 0.618121 prot_pool => 1-dodecanoyl-sn-glycerol 3-phosphate + H+ + Phosphate  (cytosol)
   Genes: plsY

3. 1-tetradecanoyl-sn-glycerol 3-phosphate O-acyltransferase (n-C12:0), EC 2.3.1.51
   1-dodecanoyl-sn-glycerol 3-phosphate + Dodecanoyl-ACP (n-C12:0ACP) + 6.72554 prot_pool => Acyl carrier protein + 1,2-didodecanoyl-sn-glycerol 3-phosphate  (cytosol)
   Genes: plsC

4. CDP-diacylglycerol synthetase (n-C12:0), EC 2.7.7.41
   CTP + H+ + 1,2-didodecanoyl-sn-glycerol 3-phosphate + 0.979509 prot_pool => CDP-1,2-didodecanoylglycerol + Diphosphate  (cytosol)
   Genes: cdsA

5. CDP-Diacylglycerol pyrophostatase (n-C12:0), EC 3.6.1.26
   CDP-1,2-didodecanoylglycerol + H2O + 0.159619 prot_pool => CMP + 2 H+ + 1,2-didodecanoyl-sn-glycerol 3-phosphate  (cytosol)
   Genes: cdh

6. Phosphatidate phosphatase (n-C12:0)
   H2O + 1,2-didodecanoyl-sn-glycerol 3-phosphate + 0.417449 prot_pool => 1,2-Diacyl-sn-glycerol (didodecanoyl, n-C12:0) + Phosphate  (cytosol)
   Genes: pgpB

7. Diacylglycerol kinase (n-C12:0)
   1,2-Diacyl-sn-glycerol (didodecanoyl, n-C12:0) + ATP + 0.159964 prot_pool => ADP + H+ + 1,2-didodecanoyl-sn-glycerol 3-phosphate  (cytosol)
   Genes: dgkA

8. Phosphatidylglycerol synthase (n-C12:0), EC 2.7.8.5
   CDP-1,2-didodecanoylglycerol + Glycerol 3-phosphate + 0.0784129 prot_pool => CMP + H+ + Phosphatidylglycerophosphate (didodecanoyl, n-C12:0)  (cytosol)
   Genes: pgsA

9. Phosphatidylserine syntase (n-C12:0), EC 2.7.8.8
   CDP-1,2-didodecanoylglycerol + L-Serine + 0.0451299 prot_pool => CMP + H+ + Phosphatidylserine (didodecanoyl, n-C12:0)  (cytosol)
   Genes: pssA

10. Phosphatidylserine decarboxylase (n-C12:0), EC 4.1.1.65
   H+ + Phosphatidylserine (didodecanoyl, n-C12:0) + 0.0272227 prot_pool => CO2 + Phosphatidylethanolamine (didodecanoyl, n-C12:0)  (cytosol)
   Genes: psd

11. Acylphosphatase (C12:0)
   Dodecanoly-phosphate (n-C12:0) + H2O + 0.000286111 prot_pool => Dodecanoate (n-C12:0) + 2 H+ + Phosphate  (cytosol)
   Genes: yccX

12. 2-acyl-glycerophospho-ethanolamine acyltransferase (n-C12:0)
   2-Acyl-sn-glycero-3-phosphoethanolamine (n-C12:0) + ATP + Dodecanoate (n-C12:0) + 12.6419 prot_pool => AMP + Phosphatidylethanolamine (didodecanoyl, n-C12:0) + Diphosphate  (cytosol)
   Genes: aas

13. 2-acyl-glycerophospho-glycerol acyltransferase (n-C12:0)
   2-Acyl-sn-glycero-3-phosphoglycerol (n-C12:0) + ATP + Dodecanoate (n-C12:0) + 12.6419 prot_pool => AMP + Phosphatidylglycerol (didodecanoyl, n-C12:0) + Diphosphate  (cytosol)
   Genes: aas

14. Lysophospholipase L2 (acyltransferase, 2-acyl-glycerophosphoethanolamine, n-C12:0)
   2-Acyl-sn-glycero-3-phosphoethanolamine (n-C12:0) + Phosphatidylglycerol (didodecanoyl, n-C12:0) + 0.699847 prot_pool => Acyl phosphatidylglycerol (n-C12:0) + Sn-Glycero-3-phosphoethanolamine  (cytosol)
   Genes: pldB

15. Glycerophosphodiester phosphodiesterase (Glycerophosphoethanolamine), EC 3.1.4.46, 3.1.4.2
   Sn-Glycero-3-phosphoethanolamine + H2O + 6.92172 prot_pool => Ethanolamine + Glycerol 3-phosphate + H+  (cytosol)
   Genes: ugpQ

16. Acyl-phosphate:glycerol-3-phosphate acyltransferase (C14:0)
   Glycerol 3-phosphate + Tetradecanoyl-phosphate (n-C14:0) + 0.618121 prot_pool => 1-tetradecanoyl-sn-glycerol 3-phosphate + H+ + Phosphate  (cytosol)
   Genes: plsY

17. 1-tetradecanoyl-sn-glycerol 3-phosphate O-acyltransferase (n-C14:0), EC 2.3.1.51
   1-tetradecanoyl-sn-glycerol 3-phosphate + Myristoyl-ACP (n-C14:0ACP) + 7.2556 prot_pool => Acyl carrier protein + 1,2-ditetradecanoyl-sn-glycerol 3-phosphate  (cytosol)
   Genes: plsC

18. CDP-diacylglycerol synthetase (n-C14:0), EC 2.7.7.41
   CTP + H+ + 1,2-ditetradecanoyl-sn-glycerol 3-phosphate + 0.979509 prot_pool => CDP-1,2-ditetradecanoylglycerol + Diphosphate  (cytosol)
   Genes: cdsA

19. CDP-Diacylglycerol pyrophostatase (n-C14:0), EC 3.6.1.26
   CDP-1,2-ditetradecanoylglycerol + H2O + 0.337484 prot_pool => CMP + 2 H+ + 1,2-ditetradecanoyl-sn-glycerol 3-phosphate  (cytosol)
   Genes: cdh

20. Phosphatidate phosphatase (n-C14:0)
   H2O + 1,2-ditetradecanoyl-sn-glycerol 3-phosphate + 0.429613 prot_pool => 1,2-Diacyl-sn-glycerol (ditetradecanoyl, n-C14:0) + Phosphate  (cytosol)
   Genes: pgpB

21. Diacylglycerol kinase (n-C14:0)
   1,2-Diacyl-sn-glycerol (ditetradecanoyl, n-C14:0) + ATP + 0.159964 prot_pool => ADP + H+ + 1,2-ditetradecanoyl-sn-glycerol 3-phosphate  (cytosol)
   Genes: dgkA

22. Phosphatidylglycerol synthase (n-C14:0)
   CDP-1,2-ditetradecanoylglycerol + Glycerol 3-phosphate + 0.0784129 prot_pool => CMP + H+ + Phosphatidylglycerophosphate (ditetradecanoyl, n-C14:0)  (cytosol)
   Genes: pgsA

23. Phosphatidylserine syntase (n-C14:0)
   CDP-1,2-ditetradecanoylglycerol + L-Serine + 0.0451299 prot_pool => CMP + H+ + Phosphatidylserine (ditetradecanoyl, n-C14:0)  (cytosol)
   Genes: pssA

24. Phosphatidylserine decarboxylase (n-C14:0)
   H+ + Phosphatidylserine (ditetradecanoyl, n-C14:0) + 0.0272227 prot_pool => CO2 + Phosphatidylethanolamine (ditetradecanoyl, n-C14:0)  (cytosol)
   Genes: psd

25. Acyl-phosphate:glycerol-3-phosphate acyltransferase (C14:1)
   Glycerol 3-phosphate + Tetradecanoyl-phosphate (n-C14:1) + 0.618121 prot_pool => 1-tetradec-7-enoyl-sn-glycerol 3-phosphate + H+ + Phosphate  (cytosol)
   Genes: plsY

26. 1-tetradec-7-enoyl-sn-glycerol 3-phosphate O-acyltransferase (n-C14:1), EC 2.3.1.51
   1-tetradec-7-enoyl-sn-glycerol 3-phosphate + Cis-tetradec-7-enoyl-[acyl-carrier protein] (n-C14:1) + 1.62119 prot_pool => Acyl carrier protein + 1,2-ditetradec-7-enoyl-sn-glycerol 3-phosphate  (cytosol)
   Genes: plsC

27. CDP-diacylglycerol synthetase (n-C14:1), EC 2.7.7.41
   CTP + H+ + 1,2-ditetradec-7-enoyl-sn-glycerol 3-phosphate + 0.979509 prot_pool => CDP-1,2-ditetradec-7-enoylglycerol + Diphosphate  (cytosol)
   Genes: cdsA

28. CDP-Diacylglycerol pyrophostatase (n-C14:1), EC 3.6.1.26
   CDP-1,2-ditetradec-7-enoylglycerol + H2O + 0.27569 prot_pool => CMP + 2 H+ + 1,2-ditetradec-7-enoyl-sn-glycerol 3-phosphate  (cytosol)
   Genes: cdh

29. Phosphatidate phosphatase (n-C14:1)
   H2O + 1,2-ditetradec-7-enoyl-sn-glycerol 3-phosphate + 0.353737 prot_pool => 1,2-Diacyl-sn-glycerol (ditetradec-7-enoyl, n-C14:1) + Phosphate  (cytosol)
   Genes: pgpB

30. Diacylglycerol kinase (n-C14:1)
   1,2-Diacyl-sn-glycerol (ditetradec-7-enoyl, n-C14:1) + ATP + 0.159964 prot_pool => ADP + H+ + 1,2-ditetradec-7-enoyl-sn-glycerol 3-phosphate  (cytosol)
   Genes: dgkA

31. Phosphatidylglycerol synthase (n-C14:1)
   CDP-1,2-ditetradec-7-enoylglycerol + Glycerol 3-phosphate + 0.0784129 prot_pool => CMP + H+ + Phosphatidylglycerophosphate (ditetradec-7-enoyl, n-C14:1)  (cytosol)
   Genes: pgsA

32. Phosphatidylserine syntase (n-C14:1)
   CDP-1,2-ditetradec-7-enoylglycerol + L-Serine + 0.0451299 prot_pool => CMP + H+ + Phosphatidylserine (ditetradec-7-enoyl, n-C14:1)  (cytosol)
   Genes: pssA

33. Phosphatidylserine decarboxylase (n-C14:1)
   H+ + Phosphatidylserine (ditetradec-7-enoyl, n-C14:1) + 0.0272227 prot_pool => CO2 + Phosphatidylethanolamine (ditetradec-7-enoyl, n-C14:1)  (cytosol)
   Genes: psd

34. Acyl-phosphate:glycerol-3-phosphate acyltransferase (C16:0)
   Glycerol 3-phosphate + Hexadecanoyl-phosphate (n-C16:0) + 0.618121 prot_pool => 1-hexadecanoyl-sn-glycerol 3-phosphate + H+ + Phosphate  (cytosol)
   Genes: plsY

35. 1-hexadecanoyl-sn-glycerol 3-phosphate O-acyltransferase (n-C16:0), EC 2.3.1.51
   1-hexadecanoyl-sn-glycerol 3-phosphate + Palmitoyl-ACP (n-C16:0ACP) + 0.00482648 prot_pool => Acyl carrier protein + 1,2-dihexadecanoyl-sn-glycerol 3-phosphate  (cytosol)
   Genes: plsC

36. CDP-diacylglycerol synthetase (n-C16:0), EC 2.7.7.41
   CTP + H+ + 1,2-dihexadecanoyl-sn-glycerol 3-phosphate + 0.979509 prot_pool => CDP-1,2-dihexadecanoylglycerol + Diphosphate  (cytosol)
   Genes: cdsA

37. CDP-Diacylglycerol pyrophostatase (n-C16:0), EC 3.6.1.26
   CDP-1,2-dihexadecanoylglycerol + H2O + 0.00529695 prot_pool => CMP + 2 H+ + 1,2-dihexadecanoyl-sn-glycerol 3-phosphate  (cytosol)
   Genes: cdh

38. Phosphatidate phosphatase (n-C16:0), EC 3.1.3.4
   H2O + 1,2-dihexadecanoyl-sn-glycerol 3-phosphate + 0.0227723 prot_pool => 1,2-Diacyl-sn-glycerol (dihexadecanoyl, n-C16:0) + Phosphate  (cytosol)
   Genes: pgpB

39. Diacylglycerol kinase (n-C16:0), EC 2.7.1.107
   1,2-Diacyl-sn-glycerol (dihexadecanoyl, n-C16:0) + ATP + 0.159964 prot_pool => ADP + H+ + 1,2-dihexadecanoyl-sn-glycerol 3-phosphate  (cytosol)
   Genes: dgkA

40. Phosphatidylglycerol synthase (n-C16:0), EC 2.7.8.5
   CDP-1,2-dihexadecanoylglycerol + Glycerol 3-phosphate + 0.0784129 prot_pool => CMP + H+ + Phosphatidylglycerophosphate (dihexadecanoyl, n-C16:0)  (cytosol)
   Genes: pgsA

41. Phosphatidylserine syntase (n-C16:0), EC 2.7.8.8
   CDP-1,2-dihexadecanoylglycerol + L-Serine + 0.0451299 prot_pool => CMP + H+ + Phosphatidylserine (dihexadecanoyl, n-C16:0)  (cytosol)
   Genes: pssA

42. Phosphatidylserine decarboxylase (n-C16:0), EC 4.1.1.65
   H+ + Phosphatidylserine (dihexadecanoyl, n-C16:0) + 0.0272227 prot_pool => CO2 + Phosphatidylethanolamine (dihexadecanoyl, n-C16:0)  (cytosol)
   Genes: psd

43. Acyl-phosphate:glycerol-3-phosphate acyltransferase (C16:1)
   Glycerol 3-phosphate + Hexadecanoyl-phosphate (n-C16:1) + 0.618121 prot_pool => 1-hexadec-9-enoyl-sn-glycerol 3-phosphate + H+ + Phosphate  (cytosol)
   Genes: plsY

44. 1-hexadec-7-enoyl-sn-glycerol 3-phosphate O-acyltransferase (n-C16:1), EC 2.3.1.51
   1-hexadec-9-enoyl-sn-glycerol 3-phosphate + Cis-hexadec-9-enoyl-[acyl-carrier protein] (n-C16:1) + 1.72084 prot_pool => Acyl carrier protein + 1,2-dihexadec-9-enoyl-sn-glycerol 3-phosphate  (cytosol)
   Genes: plsC

45. CDP-diacylglycerol synthetase (n-C16:1), EC 2.7.7.41
   CTP + H+ + 1,2-dihexadec-9-enoyl-sn-glycerol 3-phosphate + 0.979509 prot_pool => CDP-1,2-dihexadec-9-enoylglycerol + Diphosphate  (cytosol)
   Genes: cdsA

46. CDP-Diacylglycerol pyrophostatase (n-C16:1), EC 3.6.1.26
   CDP-1,2-dihexadec-9-enoylglycerol + H2O + 0.279174 prot_pool => CMP + 2 H+ + 1,2-dihexadec-9-enoyl-sn-glycerol 3-phosphate  (cytosol)
   Genes: cdh

47. Phosphatidate phosphatase (n-C16:1)
   H2O + 1,2-dihexadec-9-enoyl-sn-glycerol 3-phosphate + 0.383674 prot_pool => 1,2-Diacyl-sn-glycerol (dihexadec-9-enoyl, n-C16:1) + Phosphate  (cytosol)
   Genes: pgpB

48. Diacylglycerol kinase (n-C16:1)
   1,2-Diacyl-sn-glycerol (dihexadec-9-enoyl, n-C16:1) + ATP + 0.159964 prot_pool => ADP + H+ + 1,2-dihexadec-9-enoyl-sn-glycerol 3-phosphate  (cytosol)
   Genes: dgkA

49. Phosphatidylglycerol synthase (n-C16:1), EC 2.7.8.5
   CDP-1,2-dihexadec-9-enoylglycerol + Glycerol 3-phosphate + 0.0784129 prot_pool => CMP + H+ + Phosphatidylglycerophosphate (dihexadec-9-enoyl, n-C16:1)  (cytosol)
   Genes: pgsA

50. Phosphatidylserine syntase (n-C16:1), EC 2.7.8.8
   CDP-1,2-dihexadec-9-enoylglycerol + L-Serine + 0.0451299 prot_pool => CMP + H+ + Phosphatidylserine (dihexadec-9-enoyl, n-C16:1)  (cytosol)
   Genes: pssA

51. Phosphatidylserine decarboxylase (n-C16:1), EC 4.1.1.65
   H+ + Phosphatidylserine (dihexadec-9-enoyl, n-C16:1) + 0.0272227 prot_pool => CO2 + Phosphatidylethanolamine (dihexadec-9enoyl, n-C16:1)  (cytosol)
   Genes: psd

52. Cyclopropane fatty acid synthase (Phosphatidylethanolamine, n-C16:0), EC 2.1.1.79
   2 S-Adenosyl-L-methionine + Phosphatidylethanolamine (dihexadec-9enoyl, n-C16:1) + 5.54407 prot_pool => 2 S-Adenosyl-L-homocysteine + Cyclopropane phosphatidylethanolamine (dihexadec-9,10-cyclo-anoyl, n-C16:0 cyclo) + 2 H+  (cytosol)
   Genes: cfa

53. Acyl-phosphate:glycerol-3-phosphate acyltransferase (C18:0)
   Glycerol 3-phosphate + Octadecanoyl-phosphate (n-C18:0) + 0.618121 prot_pool => 1-octadecanoyl-sn-glycerol 3-phosphate + H+ + Phosphate  (cytosol)
   Genes: plsY

54. 1-octadecanoyl-sn-glycerol 3-phosphate O-acyltransferase (n-C18:0), EC 2.3.1.51
   1-octadecanoyl-sn-glycerol 3-phosphate + Octadecanoyl-ACP (n-C18:0ACP) + 2.0941 prot_pool => Acyl carrier protein + 1,2-dioctadecanoyl-sn-glycerol 3-phosphate  (cytosol)
   Genes: plsC

55. CDP-diacylglycerol synthetase (n-C18:0), EC 2.7.7.41
   CTP + H+ + 1,2-dioctadecanoyl-sn-glycerol 3-phosphate + 0.979509 prot_pool => CDP-1,2-dioctadecanoylglycerol + Diphosphate  (cytosol)
   Genes: cdsA

56. CDP-Diacylglycerol pyrophostatase (n-C18:0), EC 3.6.1.26
   CDP-1,2-dioctadecanoylglycerol + H2O + 0.34917 prot_pool => CMP + 2 H+ + 1,2-dioctadecanoyl-sn-glycerol 3-phosphate  (cytosol)
   Genes: cdh

57. Phosphatidate phosphatase (n-C18:0)
   H2O + 1,2-dioctadecanoyl-sn-glycerol 3-phosphate + 0.903878 prot_pool => 1,2-Diacyl-sn-glycerol (dioctadecanoyl, n-C18:0) + Phosphate  (cytosol)
   Genes: pgpB

58. Diacylglycerol kinase (n-C18:0)
   1,2-Diacyl-sn-glycerol (dioctadecanoyl, n-C18:0) + ATP + 0.159964 prot_pool => ADP + H+ + 1,2-dioctadecanoyl-sn-glycerol 3-phosphate  (cytosol)
   Genes: dgkA

59. Phosphatidylglycerol synthase (n-C18:0), EC 2.7.8.5
   CDP-1,2-dioctadecanoylglycerol + Glycerol 3-phosphate + 0.0784129 prot_pool => CMP + H+ + Phosphatidylglycerophosphate (dioctadecanoyl, n-C18:0)  (cytosol)
   Genes: pgsA

60. Phosphatidylserine syntase (n-C18:0), EC 2.7.8.8
   CDP-1,2-dioctadecanoylglycerol + L-Serine + 0.0451299 prot_pool => CMP + H+ + Phosphatidylserine (dioctadecanoyl, n-C18:0)  (cytosol)
   Genes: pssA

61. Phosphatidylserine decarboxylase (n-C18:0), EC 4.1.1.65
   H+ + Phosphatidylserine (dioctadecanoyl, n-C18:0) + 0.0272227 prot_pool => CO2 + Phosphatidylethanolamine (dioctadecanoyl, n-C18:0)  (cytosol)
   Genes: psd

62. Acyl-phosphate:glycerol-3-phosphate acyltransferase (C18:1)
   Glycerol 3-phosphate + Octadecanoyl-phosphate (n-C18:1) + 0.618121 prot_pool => 1-octadec-11-enoyl-sn-glycerol 3-phosphate + H+ + Phosphate  (cytosol)
   Genes: plsY

63. 1-octadec-7-enoyl-sn-glycerol 3-phosphate O-acyltransferase (n-C18:1), EC 2.3.1.51
   1-octadec-11-enoyl-sn-glycerol 3-phosphate + Cis-octadec-11-enoyl-[acyl-carrier protein] (n-C18:1) + 1.82355 prot_pool => Acyl carrier protein + 1,2-dioctadec-11-enoyl-sn-glycerol 3-phosphate  (cytosol)
   Genes: plsC

64. CDP-diacylglycerol synthetase (n-C18:1), EC 2.7.7.41
   CTP + H+ + 1,2-dioctadec-11-enoyl-sn-glycerol 3-phosphate + 0.979509 prot_pool => CDP-1,2-dioctadec-11-enoylglycerol + Diphosphate  (cytosol)
   Genes: cdsA

65. CDP-Diacylglycerol pyrophostatase (n-C18:1), EC 3.6.1.26
   CDP-1,2-dioctadec-11-enoylglycerol + H2O + 0.284764 prot_pool => CMP + 2 H+ + 1,2-dioctadec-11-enoyl-sn-glycerol 3-phosphate  (cytosol)
   Genes: cdh

66. Phosphatidate phosphatase (n-C18:1)
   H2O + 1,2-dioctadec-11-enoyl-sn-glycerol 3-phosphate + 0.411001 prot_pool => 1,2-Diacyl-sn-glycerol (dioctadec-11-enoyl, n-C18:1) + Phosphate  (cytosol)
   Genes: pgpB

67. Diacylglycerol kinase (n-C18:1)
   1,2-Diacyl-sn-glycerol (dioctadec-11-enoyl, n-C18:1) + ATP + 0.159964 prot_pool => ADP + H+ + 1,2-dioctadec-11-enoyl-sn-glycerol 3-phosphate  (cytosol)
   Genes: dgkA

68. Phosphatidylglycerol synthase (n-C18:1), EC 2.7.8.5
   CDP-1,2-dioctadec-11-enoylglycerol + Glycerol 3-phosphate + 0.0784129 prot_pool => CMP + H+ + Phosphatidylglycerophosphate (dioctadec-11-enoyl, n-C18:1)  (cytosol)
   Genes: pgsA

69. Phosphatidylserine syntase (n-C18:1), EC 2.7.8.8
   CDP-1,2-dioctadec-11-enoylglycerol + L-Serine + 0.0451299 prot_pool => CMP + H+ + Phosphatidylserine (dioctadec-11-enoyl, n-C18:1)  (cytosol)
   Genes: pssA

70. Phosphatidylserine decarboxylase (n-C18:1), EC 4.1.1.65
   H+ + Phosphatidylserine (dioctadec-11-enoyl, n-C18:1) + 0.0272227 prot_pool => CO2 + Phosphatidylethanolamine (dioctadec-11-enoyl, n-C18:1)  (cytosol)
   Genes: psd

71. Cyclopropane fatty acid synthase (Phosphatidylethanolamine, n-C18:0), EC 2.1.1.79
   2 S-Adenosyl-L-methionine + Phosphatidylethanolamine (dioctadec-11-enoyl, n-C18:1) + 5.54407 prot_pool => 2 S-Adenosyl-L-homocysteine + Cyclopropane phosphatidylethanolamine (dioctadec-11,12-cyclo-anoyl, n-C18:0 cyclo) + 2 H+  (cytosol)
   Genes: cfa

72. Glycerol-3-phosphate acyltransferase (C12:0), EC 2.3.1.15
   Dodecanoyl-ACP (n-C12:0ACP) + Glycerol 3-phosphate + 2.78579 prot_pool => 1-dodecanoyl-sn-glycerol 3-phosphate + Acyl carrier protein  (cytosol)
   Genes: acpP and plsB

73. Glycerol-3-phosphate acyltransferase (C14:0), EC 2.3.1.15
   Glycerol 3-phosphate + Myristoyl-ACP (n-C14:0ACP) + 2.78579 prot_pool => 1-tetradecanoyl-sn-glycerol 3-phosphate + Acyl carrier protein  (cytosol)
   Genes: acpP and plsB

74. Glycerol-3-phosphate acyltransferase (C14:1), EC 2.3.1.15
   Glycerol 3-phosphate + Cis-tetradec-7-enoyl-[acyl-carrier protein] (n-C14:1) + 2.78579 prot_pool => 1-tetradec-7-enoyl-sn-glycerol 3-phosphate + Acyl carrier protein  (cytosol)
   Genes: acpP and plsB

75. Glycerol-3-phosphate acyltransferase (C16:0), EC 2.3.1.15
   Glycerol 3-phosphate + Palmitoyl-ACP (n-C16:0ACP) + 2.78579 prot_pool => 1-hexadecanoyl-sn-glycerol 3-phosphate + Acyl carrier protein  (cytosol)
   Genes: acpP and plsB

76. Glycerol-3-phosphate acyltransferase (C16:1), EC 2.3.1.15
   Glycerol 3-phosphate + Cis-hexadec-9-enoyl-[acyl-carrier protein] (n-C16:1) + 2.78579 prot_pool => 1-hexadec-9-enoyl-sn-glycerol 3-phosphate + Acyl carrier protein  (cytosol)
   Genes: acpP and plsB

77. Glycerol-3-phosphate acyltransferase (C18:0), EC 2.3.1.15
   Glycerol 3-phosphate + Octadecanoyl-ACP (n-C18:0ACP) + 2.78579 prot_pool => 1-octadecanoyl-sn-glycerol 3-phosphate + Acyl carrier protein  (cytosol)
   Genes: acpP and plsB

78. Glycerol-3-phosphate acyltransferase (C18:1), EC 2.3.1.15
   Glycerol 3-phosphate + Cis-octadec-11-enoyl-[acyl-carrier protein] (n-C18:1) + 2.78579 prot_pool => 1-octadec-11-enoyl-sn-glycerol 3-phosphate + Acyl carrier protein  (cytosol)
   Genes: acpP and plsB

79. Lysophospholipase L2 (acyltransferase, 2-acyl-glycerophosphoglycerol, n-C12:0)
   2-Acyl-sn-glycero-3-phosphoglycerol (n-C12:0) + Phosphatidylglycerol (didodecanoyl, n-C12:0) + 0.699847 prot_pool => Acyl phosphatidylglycerol (n-C12:0) + Glycerophosphoglycerol  (cytosol)
   Genes: pldB

80. Glycerophosphodiester phosphodiesterase (Glycerophosphoglycerol), EC 3.1.4.46
   Glycerophosphoglycerol + H2O + 2.30724 prot_pool => Glycerol 3-phosphate + Glycerol + H+  (cytosol)
   Genes: ugpQ

81. Acyl-(acyl carrier protein):phosphate acyltransferase (C14:0)
   H+ + Myristoyl-ACP (n-C14:0ACP) + Phosphate + 0.00823734 prot_pool => Acyl carrier protein + Tetradecanoyl-phosphate (n-C14:0)  (cytosol)
   Genes: acpP and plsX

82. Acylphosphatase (C14:0)
   H2O + Tetradecanoyl-phosphate (n-C14:0) + 0.000286111 prot_pool => 2 H+ + Phosphate + Tetradecanoate (n-C14:0)  (cytosol)
   Genes: yccX

83. 2-acyl-glycerophospho-ethanolamine acyltransferase (n-C14:0)
   2-Acyl-sn-glycero-3-phosphoethanolamine (n-C14:0) + ATP + Tetradecanoate (n-C14:0) + 12.6419 prot_pool => AMP + Phosphatidylethanolamine (ditetradecanoyl, n-C14:0) + Diphosphate  (cytosol)
   Genes: aas

84. 2-acyl-glycerophospho-glycerol acyltransferase (n-C14:0)
   2-Acyl-sn-glycero-3-phosphoglycerol (n-C14:0) + ATP + Tetradecanoate (n-C14:0) + 12.6419 prot_pool => AMP + Phosphatidylglycerol (ditetradecanoyl, n-C14:0) + Diphosphate  (cytosol)
   Genes: aas

85. Lysophospholipase L2 (acyltransferase, 2-acyl-glycerophosphoethanolamine, n-C14:0)
   2-Acyl-sn-glycero-3-phosphoethanolamine (n-C14:0) + Phosphatidylglycerol (ditetradecanoyl, n-C14:0) + 0.699847 prot_pool => Acyl phosphatidylglycerol (n-C14:0) + Sn-Glycero-3-phosphoethanolamine  (cytosol)
   Genes: pldB

86. Lysophospholipase L2 (acyltransferase, 2-acyl-glycerophosphoglycerol, n-C14:0)
   2-Acyl-sn-glycero-3-phosphoglycerol (n-C14:0) + Phosphatidylglycerol (ditetradecanoyl, n-C14:0) + 0.699847 prot_pool => Acyl phosphatidylglycerol (n-C14:0) + Glycerophosphoglycerol  (cytosol)
   Genes: pldB

87. Acyl-(acyl carrier protein):phosphate acyltransferase (C14:1)
   H+ + Phosphate + Cis-tetradec-7-enoyl-[acyl-carrier protein] (n-C14:1) + 0.585918 prot_pool => Acyl carrier protein + Tetradecanoyl-phosphate (n-C14:1)  (cytosol)
   Genes: acpP and plsX

88. Acylphosphatase (C14:1)
   H2O + Tetradecanoyl-phosphate (n-C14:1) + 0.000286111 prot_pool => 2 H+ + Phosphate + Tetradecenoate (n-C14:1)  (cytosol)
   Genes: yccX

89. 2-acyl-glycerophospho-ethanolamine acyltransferase (n-C14:1)
   2-Acyl-sn-glycero-3-phosphoethanolamine (n-C14:1) + ATP + Tetradecenoate (n-C14:1) + 12.6419 prot_pool => AMP + Phosphatidylethanolamine (ditetradec-7-enoyl, n-C14:1) + Diphosphate  (cytosol)
   Genes: aas

90. 2-acyl-glycerophospho-glycerol acyltransferase (n-C14:1)
   2-Acyl-sn-glycero-3-phosphoglycerol (n-C14:1) + ATP + Tetradecenoate (n-C14:1) + 12.6419 prot_pool => AMP + Phosphatidylglycerol (ditetradec-7-enoyl, n-C14:1) + Diphosphate  (cytosol)
   Genes: aas

91. Lysophospholipase L2 (acyltransferase, 2-acyl-glycerophosphoethanolamine, n-C14:1)
   2-Acyl-sn-glycero-3-phosphoethanolamine (n-C14:1) + Phosphatidylglycerol (ditetradec-7-enoyl, n-C14:1) + 0.699847 prot_pool => Acyl phosphatidylglycerol (n-C14:1) + Sn-Glycero-3-phosphoethanolamine  (cytosol)
   Genes: pldB

92. Lysophospholipase L2 (acyltransferase, 2-acyl-glycerophosphoglycerol, n-C14:1)
   2-Acyl-sn-glycero-3-phosphoglycerol (n-C14:1) + Phosphatidylglycerol (ditetradec-7-enoyl, n-C14:1) + 0.699847 prot_pool => Acyl phosphatidylglycerol (n-C14:1) + Glycerophosphoglycerol  (cytosol)
   Genes: pldB

93. Acyl-(acyl carrier protein):phosphate acyltransferase (C16:0)
   H+ + Palmitoyl-ACP (n-C16:0ACP) + Phosphate + 0.00823734 prot_pool => Acyl carrier protein + Hexadecanoyl-phosphate (n-C16:0)  (cytosol)
   Genes: acpP and plsX

94. Acylphosphatase (C16:0)
   H2O + Hexadecanoyl-phosphate (n-C16:0) + 0.000286111 prot_pool => 2 H+ + Hexadecanoate (n-C16:0) + Phosphate  (cytosol)
   Genes: yccX

95. 2-acyl-glycerophospho-ethanolamine acyltransferase (n-C16:0), EC 2.3.1.40
   2-Acyl-sn-glycero-3-phosphoethanolamine (n-C16:0) + ATP + Hexadecanoate (n-C16:0) + 47.3065 prot_pool => AMP + Phosphatidylethanolamine (dihexadecanoyl, n-C16:0) + Diphosphate  (cytosol)
   Genes: aas

96. 2-acyl-glycerophospho-glycerol acyltransferase (n-C16:0)
   2-Acyl-sn-glycero-3-phosphoglycerol (n-C16:0) + ATP + Hexadecanoate (n-C16:0) + 12.6419 prot_pool => AMP + Phosphatidylglycerol (dihexadecanoyl, n-C16:0) + Diphosphate  (cytosol)
   Genes: aas

97. Lysophospholipase L2 (acyltransferase, 2-acyl-glycerophosphoethanolamine, n-C16:0)
   2-Acyl-sn-glycero-3-phosphoethanolamine (n-C16:0) + Phosphatidylglycerol (dihexadecanoyl, n-C16:0) + 0.699847 prot_pool => Acyl phosphatidylglycerol (n-C16:0) + Sn-Glycero-3-phosphoethanolamine  (cytosol)
   Genes: pldB

98. Lysophospholipase L2 (acyltransferase, 2-acyl-glycerophosphoglycerol, n-C16:0)
   2-Acyl-sn-glycero-3-phosphoglycerol (n-C16:0) + Phosphatidylglycerol (dihexadecanoyl, n-C16:0) + 0.699847 prot_pool => Acyl phosphatidylglycerol (n-C16:0) + Glycerophosphoglycerol  (cytosol)
   Genes: pldB

99. Acyl-(acyl carrier protein):phosphate acyltransferase (C16:1)
   H+ + Cis-hexadec-9-enoyl-[acyl-carrier protein] (n-C16:1) + Phosphate + 0.60699 prot_pool => Acyl carrier protein + Hexadecanoyl-phosphate (n-C16:1)  (cytosol)
   Genes: acpP and plsX

100. Acylphosphatase (C16:1)
   H2O + Hexadecanoyl-phosphate (n-C16:1) + 0.000286111 prot_pool => 2 H+ + Hexadecenoate (n-C16:1) + Phosphate  (cytosol)
   Genes: yccX

101. 2-acyl-glycerophospho-ethanolamine acyltransferase (n-C16:1)
   2-Acyl-sn-glycero-3-phosphoethanolamine (n-C16:1) + ATP + Hexadecenoate (n-C16:1) + 12.6419 prot_pool => AMP + Phosphatidylethanolamine (dihexadec-9enoyl, n-C16:1) + Diphosphate  (cytosol)
   Genes: aas

102. 2-acyl-glycerophospho-glycerol acyltransferase (n-C16:1)
   2-Acyl-sn-glycero-3-phosphoglycerol (n-C16:1) + ATP + Hexadecenoate (n-C16:1) + 12.6419 prot_pool => AMP + Phosphatidylglycerol (dihexadec-9-enoyl, n-C16:1) + Diphosphate  (cytosol)
   Genes: aas

103. Cyclopropane fatty acid synthase (Phosphatidylglycerol, n-C16:0), EC 2.1.1.79
   2 S-Adenosyl-L-methionine + Phosphatidylglycerol (dihexadec-9-enoyl, n-C16:1) + 5.54407 prot_pool => 2 S-Adenosyl-L-homocysteine + Cyclopropane phosphatidylglycerol (dihexadec-9,10-cyclo-anoyl, n-C16:0 cyclo) + 2 H+  (cytosol)
   Genes: cfa

104. Lysophospholipase L2 (acyltransferase, 2-acyl-glycerophosphoethanolamine, n-C16:1)
   2-Acyl-sn-glycero-3-phosphoethanolamine (n-C16:1) + Phosphatidylglycerol (dihexadec-9-enoyl, n-C16:1) + 0.699847 prot_pool => Acyl phosphatidylglycerol (n-C16:1) + Sn-Glycero-3-phosphoethanolamine  (cytosol)
   Genes: pldB

105. Lysophospholipase L2 (acyltransferase, 2-acyl-glycerophosphoglycerol, n-C16:1)
   2-Acyl-sn-glycero-3-phosphoglycerol (n-C16:1) + Phosphatidylglycerol (dihexadec-9-enoyl, n-C16:1) + 0.699847 prot_pool => Acyl phosphatidylglycerol (n-C16:1) + Glycerophosphoglycerol  (cytosol)
   Genes: pldB

106. Acyl-(acyl carrier protein):phosphate acyltransferase (C18:0)
   H+ + Octadecanoyl-ACP (n-C18:0ACP) + Phosphate + 0.798224 prot_pool => Acyl carrier protein + Octadecanoyl-phosphate (n-C18:0)  (cytosol)
   Genes: acpP and plsX

107. Acylphosphatase (C18:0)
   H2O + Octadecanoyl-phosphate (n-C18:0) + 0.000286111 prot_pool => 2 H+ + Octadecanoate (n-C18:0) + Phosphate  (cytosol)
   Genes: yccX

108. 2-acyl-glycerophospho-ethanolamine acyltransferase (n-C18:0), EC 2.3.1.40
   2-Acyl-sn-glycero-3-phosphoethanolamine (n-C18:0) + ATP + Octadecanoate (n-C18:0) + 56.3094 prot_pool => AMP + Phosphatidylethanolamine (dioctadecanoyl, n-C18:0) + Diphosphate  (cytosol)
   Genes: aas

109. 2-acyl-glycerophospho-glycerol acyltransferase (n-C18:0)
   2-Acyl-sn-glycero-3-phosphoglycerol (n-C18:0) + ATP + Octadecanoate (n-C18:0) + 12.6419 prot_pool => AMP + Phosphatidylglycerol (dioctadecanoyl, n-C18:0) + Diphosphate  (cytosol)
   Genes: aas

110. Lysophospholipase L2 (acyltransferase, 2-acyl-glycerophosphoethanolamine, n-C18:0)
   2-Acyl-sn-glycero-3-phosphoethanolamine (n-C18:0) + Phosphatidylglycerol (dioctadecanoyl, n-C18:0) + 0.699847 prot_pool => Acyl phosphatidylglycerol (n-C18:0) + Sn-Glycero-3-phosphoethanolamine  (cytosol)
   Genes: pldB

111. Lysophospholipase L2 (acyltransferase, 2-acyl-glycerophosphoglycerol, n-C18:0)
   2-Acyl-sn-glycero-3-phosphoglycerol (n-C18:0) + Phosphatidylglycerol (dioctadecanoyl, n-C18:0) + 0.699847 prot_pool => Acyl phosphatidylglycerol (n-C18:0) + Glycerophosphoglycerol  (cytosol)
   Genes: pldB

112. Acyl-(acyl carrier protein):phosphate acyltransferase (C18:1)
   H+ + Cis-octadec-11-enoyl-[acyl-carrier protein] (n-C18:1) + Phosphate + 0.69927 prot_pool => Acyl carrier protein + Octadecanoyl-phosphate (n-C18:1)  (cytosol)
   Genes: acpP and plsX

113. Acylphosphatase (C18:1)
   H2O + Octadecanoyl-phosphate (n-C18:1) + 0.000286111 prot_pool => 2 H+ + Octadecenoate (n-C18:1) + Phosphate  (cytosol)
   Genes: yccX

114. 2-acyl-glycerophospho-ethanolamine acyltransferase (n-C18:1)
   2-Acyl-sn-glycero-3-phosphoethanolamine (n-C18:1) + ATP + Octadecenoate (n-C18:1) + 12.6419 prot_pool => AMP + Phosphatidylethanolamine (dioctadec-11-enoyl, n-C18:1) + Diphosphate  (cytosol)
   Genes: aas

115. 2-acyl-glycerophospho-glycerol acyltransferase (n-C18:1)
   2-Acyl-sn-glycero-3-phosphoglycerol (n-C18:1) + ATP + Octadecenoate (n-C18:1) + 12.6419 prot_pool => AMP + Phosphatidylglycerol (dioctadec-11-enoyl, n-C18:1) + Diphosphate  (cytosol)
   Genes: aas

116. Cyclopropane fatty acid synthase (Phosphatidylglycerol, n-C18:0), EC 2.1.1.79
   2 S-Adenosyl-L-methionine + Phosphatidylglycerol (dioctadec-11-enoyl, n-C18:1) + 5.54407 prot_pool => 2 S-Adenosyl-L-homocysteine + Cyclopropane phosphatidylglycerol (dioctadec-11,12-cyclo-anoyl, n-C18:0 cyclo) + 2 H+  (cytosol)
   Genes: cfa

117. Lysophospholipase L2 (acyltransferase, 2-acyl-glycerophosphoethanolamine, n-C18:1)
   2-Acyl-sn-glycero-3-phosphoethanolamine (n-C18:1) + Phosphatidylglycerol (dioctadec-11-enoyl, n-C18:1) + 0.699847 prot_pool => Acyl phosphatidylglycerol (n-C18:1) + Sn-Glycero-3-phosphoethanolamine  (cytosol)
   Genes: pldB

118. Lysophospholipase L2 (acyltransferase, 2-acyl-glycerophosphoglycerol, n-C18:1)
   2-Acyl-sn-glycero-3-phosphoglycerol (n-C18:1) + Phosphatidylglycerol (dioctadec-11-enoyl, n-C18:1) + 0.699847 prot_pool => Acyl phosphatidylglycerol (n-C18:1) + Glycerophosphoglycerol  (cytosol)
   Genes: pldB

119. Apolipoprotein N-acyltransferase (phosphatidylethanolamine, periplasm)
   Applipoprotein [periplasm] + Phosphatidylethanolamine (dihexadecanoyl, n-C16:0) [periplasm] + 3.5878 prot_pool [cytosol] => 2-Acyl-sn-glycero-3-phosphoethanolamine (n-C16:0) [periplasm] + Lipoprotein [periplasm]
   Genes: lpp and lnt

120. Aldose reductase (acetol)
   Acetol cytosol + H+ + NADH + 3.25859 prot_pool => (R)-Propane-1,2-diol + NAD+  (cytosol)
   Genes: gldA

121. Cardiolipin hydrolase (periplasm, n-C12:0)
   Cardiolipin (tetradodecanoyl, n-C12:0) + H2O => H+ + 1,2-didodecanoyl-sn-glycerol 3-phosphate + Phosphatidylglycerol (didodecanoyl, n-C12:0)  (periplasm)

122. Phosphatidate phosphatase (periplasmic, n-C12:0)
   H2O [periplasm] + 1,2-didodecanoyl-sn-glycerol 3-phosphate [periplasm] + 0.417449 prot_pool [cytosol] => 1,2-Diacyl-sn-glycerol (didodecanoyl, n-C12:0) [periplasm] + Phosphate [periplasm]
   Genes: pgpB

123. Phospholipase A1 (phosphatidate, n-C12:0) (periplasm), EC 3.1.1.32
   H2O [periplasm] + 1,2-didodecanoyl-sn-glycerol 3-phosphate [periplasm] + 0.109666 prot_pool [cytosol] => 2-dodecanoyl-sn-glycerol 3-phosphate [periplasm] + Dodecanoate (n-C12:0) [periplasm]
   Genes: pldA

Subsystem: Glycerophospholipid metabolism